Biosynthesis of unsaturated fatty acids in Wolinella succinogenes (strain ATCC 29543 / DSM 1740 / LMG 7466 / NCTC 11488 / FDC 602W)
Subsystem of Path2Models BMID000000141982, a genome-scale metabolic model of Wolinella succinogenes (strain ATCC 29543 / DSM 1740 / LMG 7466 / NCTC 11488 / FDC 602W). It holds 6 reactions and 5 genes.
The model assigns no subsystems; reactions are grouped by the KEGG pathway of their KEGG reaction, so a group may be only a fragment of its pathway. Arrows are two-way because the pipeline did not curate directions.

1. R07765, EC 1.3.1.93
   H(+) + NADH(2-) + (2E)-Octadecenoyl-[acp] <=> Octadecanoyl-[acyl-carrier protein] + NAD(+)  (intracellular)
   Genes: WS0423
   KEGG R07765

2. R07764, EC 4.2.1.134
   H2O + (2E)-Octadecenoyl-[acp] <=> 3-Hydroxyoctadecanoyl-[acp]  (intracellular)
   Genes: WS0060
   KEGG R07764

3. R07763, EC 1.1.1.100
   H(+) + 3-Oxostearoyl-[acp] + NADPH <=> 3-Hydroxyoctadecanoyl-[acp] + NADP(+)  (intracellular)
   Genes: WS0631
   KEGG R07763

4. R07759, EC 1.1.1.-, 1.1.1.211, 1.1.1.330
   H(+) + 3-oxooctadecanoyl-CoA(4-) + NADPH <=> 3-hydroxyoctadecanoyl-CoA(4-) + NADP(+)  (intracellular)
   Genes: WS0631
   KEGG R07759

5. R07762, EC 2.3.1.179, 2.3.1.199, 2.3.1.41
   CO(2) + 3-Oxostearoyl-[acp] + holo-[acyl-carrier protein] <=> carboxyacetyl-[acyl-carrier protein] + palmitoyl-[acyl-carrier protein]  (intracellular)
   Genes: WS0629
   KEGG R07762

6. Palmitoyl-CoA hydrolase, EC 3.1.2.2, 3.1.2.22
   H2O + palmitoyl-CoA <=> H(+) + palmitate + CoA  (intracellular)
   Genes: WS0237
   KEGG R01274

Genes: WS0423, WS0060, WS0629, WS0631, WS0237